Butanoate metabolism in Escherichia coli TW09098
Subsystem of AGORA2 Escherichia coli TW09098, a genome-scale metabolic model of Escherichia coli TW09098, version 2.01. It holds 8 reactions and 7 genes.

reaction | equation | compartment | EC | gene rule | PMID
(S)-3-Hydroxybutanoyl-coa[c] 3-epimerase | (S)-3-hydroxybutanoyl-CoA(4-) <-> (R)-3-hydroxybutanoyl-CoA(4-) | cytosol | 5.1.2.3 | ECTW09098_RS10820 or ECTW09098_RS02980 | -
Acetyl-CoA:acetoacetyl-CoA transferase, reversible | Acetoacetyl-CoA + Acetate <-> Acetoacetate + Acetyl-CoA | cytosol | 2.8.3.8 | ECTW09098_RS14485 and ECTW09098_RS14485 | -
Acetyl-CoA:butyrate-CoA transferase, reversible | Acetate + Butanoyl-CoA <-> Acetyl-CoA + Butyrate | cytosol | 2.8.3.8 | ECTW09098_RS14485 and ECTW09098_RS14485 | -
glutaryl-CoA dehydrogenase | FAD + glutaryl-CoA(5-) + H+ -> crotonoyl-CoA(4-) + CO2 + FADH2 | cytosol | 1.3.8.6 | - | -
acyl-CoA dehydrogenase (butanoyl-CoA) | crotonoyl-CoA(4-) + H+ + NADH <-> Butanoyl-CoA + NAD+ | cytosol | 1.3.8.1 | ECTW09098_RS23695 | -
malate decarboxylating oxidoreductase (decarboxylating) | D-Malate + NAD+ -> CO2 + NADH + Pyruvate | cytosol | 1.1.1.83 | ECTW09098_RS13965 and ECTW09098_RS13965 | -
succinate-semialdehyde dehydrogenase (NAD), reversible | H2O + NAD+ + Succinic semialdehyde <-> 2 H+ + NADH + Succinate | cytosol | 1.2.1.16, 1.2.1.24 | ECTW09098_RS15515 | -
succinate-semialdehyde dehydrogenase (NADP), reversible | H2O + NADP+ + Succinic semialdehyde <-> 2 H+ + NADPH + Succinate | cytosol | 1.2.1.16 | ECTW09098_RS09125 | -